Gut microbiome atlas model msp_1125: Vitamin B6 metabolism
Organism: Eggerthella sp. CAG:368 (metagenomic species pangenome msp_1125)
5 reactions.
The model file names no subsystems; reactions are grouped by the subsystem or pathway that their identifiers have in BiGG, VMH, KEGG or MetaCyc, so a group may be only a fragment of its pathway.

reaction | equation | compartment | EC | gene rule | PMID
rxn00124: ATP:pyridoxal 5'-phosphotransferase | ATP + Pyridoxal -> ADP + Pyridoxal phosphate | cytosol | 2.7.1.35 | - | -
rxn01396: ATP:pyridoxal 5'-phosphotransferase | ATP + Pyridoxol -> ADP + Pyridoxine phosphate | cytosol | 2.7.1.35 | - | -
rxn01807: ATP:pyridoxal 5'-phosphotransferase | ATP + PM -> ADP + Pyridoxamine phosphate | cytosol | 2.7.1.35 | - | -
rxn03445: O-Phospho-4-hydroxy-L-threonine:2-oxoglutarate aminotransferase | 2-Oxoglutarate + 4-(Phosphonooxy)-threonine <-> L-Glutamate + 2-Oxo-3-hydroxy-4-phosphobutanoate | cytosol | 2.6.1.52 | - | -
rxn03446: O-Phospho-4-hydroxy-L-threonine phospho-lyase (adding water) | H2O + 4-(Phosphonooxy)-threonine -> Phosphate + H+ + 4-Hydroxy-L-threonine | cytosol | 4.2.3.1 | - | -